AGORA 1.03 Rothia mucilaginosa DY-18: Histidine metabolism
Organism: Rothia mucilaginosa DY-18
6 reactions and 5 genes.

- ATP + 5-Phospho-alpha-D-ribose 1-diphosphate => Diphosphate + 1-(5-Phosphoribosyl)-ATP in the cytosol. ATP phosphoribosyltransferase (EC 2.4.2.17), encoded by 680646.3.peg.1245.
- N-Formimidoyl-L-glutamate + Water + proton => Formamide + L-glutamate(1-) in the cytosol. formimidoylglutamase (EC 3.5.3.8), encoded by g.2950.peg.12.
- 2-Oxoglutarate + L-Histidinol phosphate <=> L-glutamate(1-) + 3-(Imidazol-4-yl)-2-oxopropyl phosphate in the cytosol. Histidinol-phosphate aminotransferase (EC 2.6.1.9), no gene assigned.
- Water + L-Histidinol phosphate => L-Histidinol + hydrogenphosphate in the cytosol. histidinol-phosphatase (EC 3.1.3.15), encoded by 680646.3.peg.609.
- 1-(5-Phosphoribosyl)-5-[(5-phosphoribosylamino)methylideneamino]imidazole-4-carboxamide <=> 5-[(5-phospho-1-deoxyribulos-1-ylamino)methylideneamino]-1-(5-phosphoribosyl)imidazole-4-carboxamide in the cytosol. 1-(5-phosphoribosyl)-5-[(5-phosphoribosylamino)methylideneamino)imidazole-4-carboxamide isomerase (EC 5.3.1.16), encoded by g.2950.peg.142.
- L-glutamine + 5-[(5-phospho-1-deoxyribulos-1-ylamino)methylideneamino]-1-(5-phosphoribosyl)imidazole-4-carboxamide => 5-Amino-1-(5-Phospho-D-ribosyl)imidazole-4-carboxamide + D-erythro-1-(Imidazol-4-yl)glycerol 3-phosphate + L-glutamate(1-) + proton in the cytosol. Imidazole-glycerol-3-phosphate synthase (EC 2.4.2.-, 4.1.3.-, 4.3.2.), encoded by 680646.3.peg.1246.

Genes: 680646.3.peg.1245, g.2950.peg.12, 680646.3.peg.609, 680646.3.peg.1246, g.2950.peg.142